One subsystem of GCA_029023785.1 (dienerlab/2026_strain_course), a genome-scale metabolic model of an organism or community that the file does not name: 8 reactions and 3 genes.

1. L-Glutamate:NAD+ oxidoreductase (deaminating), EC 1.4.1.3
   H2O + NAD + L-Glutamate <-> H+ + NADH + NH3 + 2-Oxoglutarate  (cytosol)
   Genes: CP118955_1_890

2. (S)-alpha-hydroxyglutarate dehydrogenase, EC 1.1.1.399
   NAD + (S)-2-Hydroxyglutarate <-> H+ + NADH + 2-Oxoglutarate  (cytosol)
   Genes: CP118955_1_1477

3. rxn11732, EC 1.1.1.399
   NAD + 2-Hydroxyglutarate <-> H+ + NADH + 2-Oxoglutarate  (cytosol)
   Genes: CP118955_1_1477

4. KETOGLUTREDUCT-RXN, EC 1.1.1.399
   NAD + (R)-2-Hydroxyglutarate <-> H+ + NADH + 2-Oxoglutarate  (cytosol)
   Genes: CP118955_1_1477

5. lactoyl-CoA:propanoate CoA-transferase, EC 2.8.3.1
   Propionate + Lactoyl-CoA <-> H+ + L-Lactate + Propionyl-CoA  (cytosol)
   Genes: CP118955_1_292

6. Acetyl-CoA:propanoate CoA-transferase, EC 2.8.3.1
   Acetyl-CoA + Propionate <-> Acetate + Propionyl-CoA  (cytosol)
   Genes: CP118955_1_292

7. rxn03798, EC 2.8.3.1
   Acetate + Lactoyl-CoA <-> H+ + L-Lactate + Acetyl-CoA  (cytosol)
   Genes: CP118955_1_292

8. phenazine-1-carboxylic acid synthesis, step 2, EC 1.1.1.399
   H2O + 2-amino-2-deoxyisochorismic acid -> H+ + Pyruvate + trans-2,3-dihydro-3-hydroxyanthranilic acid  (cytosol)
   Genes: CP118955_1_1477

Genes: CP118955_1_890, CP118955_1_292, CP118955_1_1477

Subsystem: L-glutamate degradation XI (reductive Stickland reaction)